Path2Models BMID000000142084: Fatty acid biosynthesis
Organism: Burkholderia sp. KJ006
29 reactions and 31 genes.
The model assigns no subsystems; reactions are grouped by the KEGG pathway of their KEGG reaction, so a group may be only a fragment of its pathway. Arrows are two-way because the pipeline did not curate directions.

1. R07764, EC 4.2.1.134
   H2O + (2E)-Octadecenoyl-[acp] <-> 3-Hydroxyoctadecanoyl-[acp]  (intracellular)
   Genes: MYA_1791
   KEGG R07764

2. R07763, EC 1.1.1.100
   H(+) + 3-Oxostearoyl-[acp] + NADPH <-> 3-Hydroxyoctadecanoyl-[acp] + NADP(+)  (intracellular)
   Genes: MYA_1016 or MYA_1253 or MYA_2085 or MYA_2192 or MYA_2249 or MYA_2517 or MYA_3001 or MYA_5463 or MYA_5711
   KEGG R07763

3. (3R)-3-Hydroxypalmitoyl-[acyl-carrier-protein]:NADP+ oxidoreductase, EC 1.1.1.100, 2.3.1.85, 2.3.1.86
   H(+) + 3-oxopalmitoyl-[acyl-carrier protein] + NADPH <-> (3R)-3-Hydroxypalmitoyl-[acyl-carrier protein] + NADP(+)  (intracellular)
   Genes: MYA_1016 or MYA_1253 or MYA_2085 or MYA_2192 or MYA_2249 or MYA_2517 or MYA_3001 or MYA_5463 or MYA_5711
   KEGG R04543

4. (3R)-3-Hydroxypalmitoyl-[acyl-carrier-protein] hydro-lyase, EC 2.3.1.85, 2.3.1.86, 4.2.1.59, 4.2.1.61
   H2O + trans-Hexadec-2-enoyl-[acp] <-> (3R)-3-Hydroxypalmitoyl-[acyl-carrier protein]  (intracellular)
   Genes: MYA_1791
   KEGG R04544

5. (3R)-3-Hydroxytetradecanoyl-[acyl-carrier-protein]:NADP+ oxidoreductase, EC 1.1.1.100, 2.3.1.85, 2.3.1.86
   H(+) + 3-Oxotetradecanoyl-[acp] + NADPH <-> (3R)-3-Hydroxytetradecanoyl-[acyl-carrier protein] + NADP(+)  (intracellular)
   Genes: MYA_1016 or MYA_1253 or MYA_2085 or MYA_2192 or MYA_2249 or MYA_2517 or MYA_3001 or MYA_5463 or MYA_5711
   KEGG R04566

6. (3R)-3-Hydroxypalmitoyl-[acyl-carrier-protein] hydro-lyase, EC 2.3.1.85, 2.3.1.86, 4.2.1.59, 4.2.1.61
   H2O + trans-Tetradec-2-enoyl-[acp] <-> (3R)-3-Hydroxytetradecanoyl-[acyl-carrier protein]  (intracellular)
   Genes: MYA_1791
   KEGG R04568

7. (3R)-3-Hydroxydodecanoyl-[acyl-carrier-protein]:NADP+ oxidoreductase, EC 1.1.1.100, 2.3.1.85, 2.3.1.86
   H(+) + 3-Oxododecanoyl-[acp] + NADPH <-> (R)-3-Hydroxydodecanoyl-[acp] + NADP(+)  (intracellular)
   Genes: MYA_1016 or MYA_1253 or MYA_2085 or MYA_2192 or MYA_2249 or MYA_2517 or MYA_3001 or MYA_5463 or MYA_5711
   KEGG R04964

8. (3R)-3-Hydroxybutanoyl-[acyl-carrier-protein] hydro-lyase, EC 2.3.1.85, 2.3.1.86, 4.2.1.58, 4.2.1.59, 4.2.1.60, 4.2.1.61
   H2O + trans-Dodec-2-enoyl-[acp] <-> (R)-3-Hydroxydodecanoyl-[acp]  (intracellular)
   Genes: MYA_1791
   KEGG R04965

9. (3R)-3-Hydroxydecanoyl-[acyl-carrier-protein]:NADP+ oxidoreductase, EC 1.1.1.100, 2.3.1.85, 2.3.1.86
   H(+) + 3-Oxodecanoyl-[acp] + NADPH <-> (3R)-3-Hydroxydecanoyl-[acyl-carrier protein] + NADP(+)  (intracellular)
   Genes: MYA_1016 or MYA_1253 or MYA_2085 or MYA_2192 or MYA_2249 or MYA_2517 or MYA_3001 or MYA_5463 or MYA_5711
   KEGG R04534

10. (3R)-3-Hydroxybutanoyl-[acyl-carrier-protein] hydro-lyase, EC 2.3.1.85, 2.3.1.86, 4.2.1.58, 4.2.1.59, 4.2.1.60, 4.2.1.61
   H2O + trans-Dec-2-enoyl-[acp] <-> (3R)-3-Hydroxydecanoyl-[acyl-carrier protein]  (intracellular)
   Genes: MYA_1791
   KEGG R04535

11. (3R)-3-Hydroxyoctanoyl-[acyl-carrier-protein]:NADP+ oxidoreductase, EC 1.1.1.100, 2.3.1.85, 2.3.1.86
   H(+) + 3-Oxooctanoyl-[acp] + NADPH <-> (3R)-3-Hydroxyoctanoyl-[acyl-carrier protein] + NADP(+)  (intracellular)
   Genes: MYA_1016 or MYA_1253 or MYA_2085 or MYA_2192 or MYA_2249 or MYA_2517 or MYA_3001 or MYA_5463 or MYA_5711
   KEGG R04536

12. (3R)-3-Hydroxybutanoyl-[acyl-carrier-protein] hydro-lyase, EC 2.3.1.85, 2.3.1.86, 4.2.1.58, 4.2.1.59, 4.2.1.61
   H2O + trans-Oct-2-enoyl-[acp] <-> (3R)-3-Hydroxyoctanoyl-[acyl-carrier protein]  (intracellular)
   Genes: MYA_1791
   KEGG R04537

13. (3R)-3-Hydroxyhexanoyl-[acyl-carrier-protein]:NADP+ oxidoreductase, EC 1.1.1.100, 2.3.1.85, 2.3.1.86
   H(+) + 3-Oxohexanoyl-[acp] + NADPH <-> (R)-3-Hydroxyhexanoyl-[acp] + NADP(+)  (intracellular)
   Genes: MYA_1016 or MYA_1253 or MYA_2085 or MYA_2192 or MYA_2249 or MYA_2517 or MYA_3001 or MYA_5463 or MYA_5711
   KEGG R04953

14. (3R)-3-Hydroxybutanoyl-[acyl-carrier-protein] hydro-lyase, EC 2.3.1.85, 2.3.1.86, 4.2.1.58, 4.2.1.59
   H2O + trans-Hex-2-enoyl-[acp] <-> (R)-3-Hydroxyhexanoyl-[acp]  (intracellular)
   Genes: MYA_1791
   KEGG R04954

15. (3R)-3-Hydroxybutanoyl-[acyl-carrier protein]:NADP+ oxidoreductase, EC 1.1.1.100, 2.3.1.85, 2.3.1.86
   H(+) + acetoacetyl-[acyl-carrier protein] + NADPH <-> NADP(+) + (3R)-3-Hydroxybutanoyl-[acyl-carrier protein]  (intracellular)
   Genes: MYA_1016 or MYA_1253 or MYA_2085 or MYA_2192 or MYA_2249 or MYA_2517 or MYA_3001 or MYA_5463 or MYA_5711
   KEGG R04533

16. (3R)-3-Hydroxybutanoyl-[acyl-carrier-protein] hydro-lyase, EC 4.2.1.58, 4.2.1.59
   H2O + But-2-enoyl-[acyl-carrier protein] <-> (3R)-3-Hydroxybutanoyl-[acyl-carrier protein]  (intracellular)
   Genes: MYA_1791
   KEGG R04428

17. acetyl-CoA:[acyl-carrier-protein] S-acetyltransferase, EC 2.3.1.179, 2.3.1.180, 2.3.1.38, 2.3.1.41, 2.3.1.85, 2.3.1.86
   CoA + acetyl-[acyl-carrier protein] <-> acetyl-CoA(4-) + holo-[acyl-carrier protein]  (intracellular)
   Genes: MYA_1014
   KEGG R01624

18. R07762, EC 2.3.1.179, 2.3.1.199, 2.3.1.41
   CO(2) + 3-Oxostearoyl-[acp] + holo-[acyl-carrier protein] <-> carboxyacetyl-[acyl-carrier protein] + palmitoyl-[acyl-carrier protein]  (intracellular)
   Genes: MYA_1018 or MYA_3682 or MYA_5464 or MYA_2526 or MYA_5461 or MYA_5465
   KEGG R07762

19. Acyl-[acyl-carrier-protein]:malonyl-[acyl-carrier-protein] C-acyltransferase (decarboxylating), EC 2.3.1.179, 2.3.1.180, 2.3.1.41, 2.3.1.85, 2.3.1.86
   acetyl-[acyl-carrier protein] + carboxyacetyl-[acyl-carrier protein] <-> acetoacetyl-[acyl-carrier protein] + CO(2) + holo-[acyl-carrier protein]  (intracellular)
   Genes: MYA_1014 or MYA_2526 or MYA_5461 or MYA_5465 or MYA_1018 or MYA_3682 or MYA_5464
   KEGG R04355

20. Tetradecanoyl-[acyl-carrier protein]:malonyl-[acyl-carrier-protein] C-acyltransferase (decarboxylating), EC 2.3.1.179, 2.3.1.180, 2.3.1.41, 2.3.1.85, 2.3.1.86
   CO(2) + 3-oxopalmitoyl-[acyl-carrier protein] + holo-[acyl-carrier protein] <-> carboxyacetyl-[acyl-carrier protein] + myristoyl-[acyl-carrier protein]  (intracellular)
   Genes: MYA_1018 or MYA_3682 or MYA_5464 or MYA_2526 or MYA_5461 or MYA_5465
   KEGG R04968

21. dodecanoyl-[acyl-carrier-protein]:malonyl-[acyl-carrier-protein] C-acyltransferase (decarboxylating), EC 2.3.1.179, 2.3.1.180, 2.3.1.41, 2.3.1.85, 2.3.1.86
   CO(2) + 3-Oxotetradecanoyl-[acp] + holo-[acyl-carrier protein] <-> carboxyacetyl-[acyl-carrier protein] + a dodecanoyl-[acp]  (intracellular)
   Genes: MYA_1018 or MYA_3682 or MYA_5464 or MYA_2526 or MYA_5461 or MYA_5465
   KEGG R04726

22. Decanoyl-[acyl-carrier protein]:malonyl-[acyl-carrier-protein] C-acyltransferase (decarboxylating), EC 2.3.1.179, 2.3.1.180, 2.3.1.41, 2.3.1.85, 2.3.1.86
   CO(2) + 3-Oxododecanoyl-[acp] + holo-[acyl-carrier protein] <-> decanoyl-[acyl-carrier protein] + carboxyacetyl-[acyl-carrier protein]  (intracellular)
   Genes: MYA_1018 or MYA_3682 or MYA_5464 or MYA_2526 or MYA_5461 or MYA_5465
   KEGG R04963

23. Octanoyl-[acyl-carrier protein]:malonyl-[acyl-carrier-protein] C-acyltransferase (decarboxylating), EC 2.3.1.179, 2.3.1.180, 2.3.1.41, 2.3.1.85, 2.3.1.86
   CO(2) + 3-Oxodecanoyl-[acp] + holo-[acyl-carrier protein] <-> carboxyacetyl-[acyl-carrier protein] + octanoyl-[acyl-carrier protein]  (intracellular)
   Genes: MYA_1018 or MYA_3682 or MYA_5464 or MYA_2526 or MYA_5461 or MYA_5465
   KEGG R04960

24. hexanoyl-[acyl-carrier protein]:malonyl-[acyl-carrier-protein] C-acyltransferase (decarboxylating), EC 2.3.1.179, 2.3.1.180, 2.3.1.41, 2.3.1.85, 2.3.1.86
   CO(2) + 3-Oxooctanoyl-[acp] + holo-[acyl-carrier protein] <-> carboxyacetyl-[acyl-carrier protein] + Hexanoyl-[acp]  (intracellular)
   Genes: MYA_1018 or MYA_3682 or MYA_5464 or MYA_2526 or MYA_5461 or MYA_5465
   KEGG R04957

25. butyryl-[acyl-carrier protein]:malonyl-[acyl-carrier-protein] C-acyltransferase (decarboxylating), EC 2.3.1.179, 2.3.1.180, 2.3.1.41, 2.3.1.85, 2.3.1.86
   CO(2) + 3-Oxohexanoyl-[acp] + holo-[acyl-carrier protein] <-> carboxyacetyl-[acyl-carrier protein] + Butyryl-[acp]  (intracellular)
   Genes: MYA_1018 or MYA_3682 or MYA_5464 or MYA_2526 or MYA_5461 or MYA_5465
   KEGG R04952

26. Malonyl-CoA:[acyl-carrier-protein] S-malonyltransferase, EC 2.3.1.0, 2.3.1.39, 2.3.1.85, 2.3.1.86
   CoA + carboxyacetyl-[acyl-carrier protein] <-> malonyl-CoA(5-) + holo-[acyl-carrier protein]  (intracellular)
   Genes: MYA_1015 or MYA_1153
   KEGG R01626

27. Acetyl-CoA:carbon-dioxide ligase (ADP-forming), EC 6.4.1.2
   H(+) + malonyl-CoA(5-) + ADP + phosphate <-> acetyl-CoA(4-) + ATP + bicarbonate  (intracellular)
   Genes: MYA_0520 or MYA_0521 or MYA_1860 or MYA_3513 or MYA_4694
   KEGG R00742

28. Palmitate:CoA ligase (AMP-forming), EC 6.2.1.12, 6.2.1.3
   diphosphate(3-) + AMP + palmitoyl-CoA <-> palmitate + CoA + ATP  (intracellular)
   Genes: MYA_0459 or MYA_1375 or MYA_5027 or MYA_5190
   KEGG R01280

29. Acyl-[acyl-carrier-protein],hydrogen-donor:oxygen oxidoreductase, EC 1.14.19.2
   Oleoyl-[acyl-carrier protein] + 2 H2O + an oxidized electron acceptor <-> Octadecanoyl-[acyl-carrier protein] + AH2 + dioxygen  (intracellular)
   Genes: MYA_2272 or MYA_3690 or MYA_3691
   KEGG R03370